One subsystem of MD3 (SystemsBioinformatics/pub-data), a genome-scale metabolic model of Lactiplantibacillus plantarum WCFS1: 3 reactions and 3 genes.

reaction | equation | compartment | EC | gene rule | PMID
Aspartate 1-decarboxylase | L-Aspartate + H+ → Beta-Alanine + CO2 | cytosol | 4.1.1.11, 4.1.1.15 | lp_0579 [lp_0579_BSU_22410] | -
S adenosylmethione2 demthylmenaquinone methyltransferase  menaquinone 7 | 2 Demethylmenaquinone 7 + S-Adenosyl-L-methionine + NADPH → S-Adenosyl-L-homocysteine + Menaquinol 7 + NADP+ | cytosol | - | lp_3431 [lp_3431_BSU_22750] | -
Heme B synthesis reaction | Fe2+ + Protoporphyrin → H+ + Protoheme C34H30FeN4O4 | cytosol | 4.99.1.1 | lp_1296 [lp_1296_BSU_10130] | -

Genes: lp_0579, lp_3431, lp_1296

Subsystem: Coenzymes and prosthetic groups